Cardiolipin Biosynthesis CL(22:5(4Z,7Z,10Z,13Z,16Z)/16:0/20:2(11Z,14Z)/20:3(11Z,14Z,17Z)) (PW319106)

Organism: Mus musculus
Category: Metabolic
Propagated by homology from PW235677

Summary
Cardiolipin (CL) is an important component of the inner mitochondrial membrane where it constitutes about 20% of the total lipid composition. It is essential for the optimal function of numerous enzymes that are involved in mitochondrial energy metabolism (Wikipedia). Cardiolipin biosynthesis occurs mainly in the mitochondria, but there also exists an alternative synthesis route for CDP-diacylglycerol that takes place in the endoplasmic reticulum. This second route may supplement this pathway. All membrane-localized enzymes are coloured dark green in the image. First, dihydroxyacetone phosphate (or glycerone phosphate) from glycolysis is used by the cytosolic enzyme glycerol-3-phosphate dehydrogenase [NAD(+)] to synthesize sn-glycerol 3-phosphate. Second, the mitochondrial outer membrane enzyme glycerol-3-phosphate acyltransferase esterifies an acyl-group to the sn-1 position of sn-glycerol 3-phosphate to form 1-acyl-sn-glycerol 3-phosphate (lysophosphatidic acid or LPA). Third, the enzyme 1-acyl-sn-glycerol-3-phosphate acyltransferase converts LPA into phosphatidic acid (PA or 1,2-diacyl-sn-glycerol 3-phosphate) by esterifying an acyl-group to the sn-2 position of the glycerol backbone. PA is then transferred to the inner mitochondrial membrane to continue cardiolipin synthesis. Fourth, magnesium-dependent phosphatidate cytidylyltransferase catalyzes the conversion of PA into CDP-diacylglycerol. Fifth, CDP-diacylglycerol--glycerol-3-phosphate 3-phosphatidyltransferase synthesizes phosphatidylglycerophosphate (PGP). Sixth, phosphatidylglycerophosphatase and protein-tyrosine phosphatase dephosphorylates PGP to form phosphatidylglycerol (PG). Last, cardiolipin synthase catalyzes the synthesis of cardiolipin by transferring a phosphatidyl group from a second CDP-diacylglycerol to PG. It requires a divalent metal cation cofactor.

Reactions among these elements
1. Cytidine triphosphate + PA(22:5(4Z,7Z,10Z,13Z,16Z)/16:0) => Pyrophosphate + CDP-DG(22:5(4Z,7Z,10Z,13Z,16Z)/16:0); catalysed by Phosphatidate cytidylyltransferase 2 (Cds2)
2. Dihydroxyacetone phosphate + NADH => Glycerol 3-phosphate + NAD; catalysed by Glycerol-3-phosphate dehydrogenase [NAD(+)], cytoplasmic (Gpd1)
3. CDP-DG(22:5(4Z,7Z,10Z,13Z,16Z)/16:0) + Glycerol 3-phosphate => PGP(22:5(4Z,7Z,10Z,13Z,16Z)/16:0) + Cytidine monophosphate; catalysed by CDP-diacylglycerol--glycerol-3-phosphate 3-phosphatidyltransferase, mitochondrial (Pgs1)
4. Osbondoyl-CoA + Glycerol 3-phosphate => Coenzyme A + LysoPA(22:5(4Z,7Z,10Z,13Z,16Z)/0:0); catalysed by Glycerol-3-phosphate acyltransferase (Gpam)

Proteins
Glycerol-3-phosphate dehydrogenase [NAD(+)], cytoplasmic (Gpd1, P13707); Glycerol-3-phosphate dehydrogenase [NAD(+)], cytoplasmic (Gpd1, Q5DTS5); 1-Acyl-sn-glycerol-3-phosphate acyltransferase epsilon (Agpat5, Q9D1E8); 1-acyl-sn-glycerol-3-phosphate acyltransferase epsilon (Agpat5, Q8CGN6); Phosphatidate cytidylyltransferase 2 (Cds2, Q99L43); Phosphatidate cytidylyltransferase 2 (Cds2, Q6NSU1); CDP-diacylglycerol--glycerol-3-phosphate 3-phosphatidyltransferase, mitochondrial (Pgs1, Q8BHF7); CDP-diacylglycerol--glycerol-3-phosphate 3-phosphatidyltransferase, mitochondrial (Pgs1, Q8R4R7); Phosphatidylglycerophosphatase and protein-tyrosine phosphatase 1 (Ptpmt1, Q66GT5); Phosphatidylglycerophosphatase and protein-tyrosine phosphatase 1 (Ptpmt1, Q9D622); Glycerol-3-phosphate acyltransferase; Cardiolipin synthase

Genes in the diagram
Gpam, Crls1

Metabolites
CDP-DG(22:5(4Z,7Z,10Z,13Z,16Z)/16:0); Coenzyme A; Cytidine monophosphate; Cytidine triphosphate; Dihydroxyacetone phosphate; Glycerol 3-phosphate; Hydrogen Ion; LysoPA(22:5(4Z,7Z,10Z,13Z,16Z)/0:0); NAD; NADH; Osbondoyl-CoA; PA(22:5(4Z,7Z,10Z,13Z,16Z)/16:0); PG(16:0/16:0); PGP(22:5(4Z,7Z,10Z,13Z,16Z)/16:0); Phosphate; Pyrophosphate; Water